Fatty acid synthesis in Rhodotorula toruloides NP11
Subsystem of Rhodosporidium toruloides-GEM_v1.3.0 (ranaabarghout/kinGEMs), a genome-scale metabolic model of Rhodotorula toruloides NP11. It holds 3 reactions and 1 gene.
The model file names no subsystems; reactions are grouped by the subsystem or pathway that their identifiers have in BiGG, VMH, KEGG or MetaCyc, so a group may be only a fragment of its pathway.

reaction | equation | compartment | EC | gene rule | PMID
2-enoyl-CoA hydratase (3-hydroxyoctadecanoyl-CoA) | H2O + trans-octadec-2-enoyl-CoA → 3-hydroxyoctadecanoyl-CoA | peroxisome | 1.1.1.n12, 4.2.1.119 | RHTO_06581 | -
2-enoyl-CoA hydratase (3-hydroxydocosanoyl-CoA) | H2O + trans-docos-2-enoyl-CoA → (R)-3-hydroxydocosanoyl-CoA | peroxisome | 1.1.1.n12, 4.2.1.119 | RHTO_06581 | -
2-enoyl-CoA hydratase (3-hydroxytetracosanoyl-CoA) | H2O + trans-tetracos-2-enoyl-CoA → (R)-3-hydroxytetracosanoyl-CoA | peroxisome | 1.1.1.n12, 4.2.1.119 | RHTO_06581 | -